Phosphatidylcholine Biosynthesis PC(24:1(15Z)/20:1(11Z)) (PW133017)

Organism: Mus musculus
Category: Metabolic
Propagated by homology from PW015911

Description:
Phosphatidylcholines (PC) are a class of phospholipids that incorporate a phosphocholine headgroup into a diacylglycerol backbone. They are the most abundant phospholipid in eukaryotic cell membranes and has both structural and signalling roles. In eukaryotes, there exist two phosphatidylcholine biosynthesis pathways: the Kennedy pathway and the methylation pathway. The Kennedy pathway begins with the direct phosphorylation of free choline into phosphocholine followed by conversion into CDP-choline and subsequently phosphatidylcholine. It is the major synthesis route in animals. The methylation pathway involves the 3 successive methylations of phosphatidylethanolamine to form phosphatidylcholine. The first reaction of the Kennedy pathway involves the cytosol-localized enzyme choline/ethanolamine kinase catalyzing the conversion of choline into phosphocholine. Second, choline-phosphate cytidylyltransferase, localized to the endoplasmic reticulum membrane, catalyzes the conversion of phosphocholine to CDP-choline. Last, choline/ethanolaminephosphotransferase catalyzes phosphatidylcholine biosynthesis from CDP-choline. It requires either magnesium or manganese ions as cofactors. A parallel Kennedy pathway forms phosphatidylethanolamine from ethanolamine - the only difference being a different enzyme, ethanolamine-phosphate cytidylyltransferase, catalyzing the second step. Phosphatidylethanolamine is also synthesized from phosphatidylserine in the mitochondrial membrane by phosphatidylserine decarboxylase. Phosphatidylethanolamine funnels into the methylation pathway in which phosphatidylethanolamine N-methyltransferase (PEMT) then catalyzes three sequential N-methylation steps to convert phosphatidylethanolamine to phosphatidylcholine. PEMT uses S-adenosyl-L-methionine as a methyl donor.

Reactions among these elements:
1. Ethanolamine + Adenosine triphosphate => O-Phosphoethanolamine + Adenosine diphosphate + Hydrogen Ion; catalysed by Choline/ethanolamine kinase (Chka)
2. Cytidine triphosphate + O-Phosphoethanolamine => Pyrophosphate + CDP-ethanolamine; catalysed by Ethanolamine-phosphate cytidylyltransferase (Pcyt2)
3. CDP-ethanolamine + DG(24:1(15Z)/20:1(11Z)/0:0) => Cytidine monophosphate + PE(24:1(15Z)/20:1(11Z)); catalysed by Choline/ethanolaminephosphotransferase
4. S-Adenosylmethionine + PE(24:1(15Z)/20:1(11Z)) => S-Adenosylhomocysteine + PE-NMe(24:1(15Z)/20:1(11Z)); catalysed by Phosphatidylethanolamine N-methyltransferase
5. PE-NMe(24:1(15Z)/20:1(11Z)) + S-Adenosylmethionine => PE-NMe2(24:1(15Z)/20:1(11Z)) + S-Adenosylhomocysteine; catalysed by Phosphatidylethanolamine N-methyltransferase
6. S-Adenosylmethionine + PE-NMe2(24:1(15Z)/20:1(11Z)) => S-Adenosylhomocysteine + PC(24:1(15Z)/20:1(11Z)); catalysed by Phosphatidylethanolamine N-methyltransferase
7. Choline + Adenosine triphosphate => Phosphorylcholine + Adenosine diphosphate; catalysed by Choline/ethanolamine kinase (Chka)
8. Phosphorylcholine + Cytidine triphosphate + Hydrogen Ion => CDP-Choline + Pyrophosphate; catalysed by Choline-phosphate cytidylyltransferase (Pcyt1a)
9. CDP-Choline + DG(24:1(15Z)/20:1(11Z)/0:0) => Cytidine monophosphate + Hydrogen Ion + PC(24:1(15Z)/20:1(11Z)); catalysed by Choline/ethanolaminephosphotransferase
10. PS(24:1(15Z)/20:1(11Z)) => PE(24:1(15Z)/20:1(11Z)) + Carbon dioxide; catalysed by Phosphatidylserine decarboxylase

Proteins:
Ethanolamine-phosphate cytidylyltransferase (Pcyt2, Q922E4); Phosphatidylethanolamine N-methyltransferase (Pemt, Q61907); Phosphatidylethanolamine N-methyltransferase (Pemt, Q8R0I1); Choline-phosphate cytidylyltransferase; Choline/ethanolamine kinase; Choline/EthanolaminePhosphoTransferase

Genes in the diagram:
Chka, Cept1

Metabolites:
Adenosine diphosphate; Adenosine triphosphate; Carbon dioxide; CDP-Choline; CDP-ethanolamine; Choline; Cytidine monophosphate; Cytidine triphosphate; DG(24:1(15Z)/20:1(11Z)/0:0); Ethanolamine; Hydrogen Ion; O-Phosphoethanolamine; PC(24:1(15Z)/20:1(11Z)); PE(24:1(15Z)/20:1(11Z)); PE-NMe(24:1(15Z)/20:1(11Z)); PE-NMe2(24:1(15Z)/20:1(11Z)); Phosphorylcholine; PS(24:1(15Z)/20:1(11Z)); Pyrophosphate; S-Adenosylhomocysteine; S-Adenosylmethionine